1010840.4 (emmamglass/PATHGENN): Histidine metabolism
Organism: Streptococcus pyogenes MGAS1882
5 reactions and 6 genes.
The model file names no subsystems; reactions are grouped by the subsystem or pathway that their identifiers have in BiGG, VMH, KEGG or MetaCyc, so a group may be only a fragment of its pathway.
Identifiers like stg:MGAS15252_1615 are KEGG genes, often of other species, which seem to stand in for this genome's matching genes.

1. 4,5-Dihydro-4-oxo-5-imidazolepropanoate hydro-lyase, EC 4.2.1.49
   4-Imidazolone-5-propanoate <=> Urocanate + H2O  (cytosol)
   Genes: stg:MGAS15252_1615

2. 4-imidazolone-5-propanoate amidohydrolase, EC 3.5.2.7
   H2O + 4-Imidazolone-5-propanoate => N-Formimino-L-glutamate  (cytosol)
   Genes: stg:MGAS15252_1614

3. 5-Formiminotetrahydrofolate:L-glutamate N-formiminotransferase, EC 2.1.2.5
   5-Formiminotetrahydrofolate + L-Glutamate <=> Tetrahydrofolate + N-Formimino-L-glutamate  (cytosol)
   Genes: stg:MGAS15252_1616 or acf:AciM339_1462

4. L-Histidine Ammonia-Lyase (Urocanate-Forming), EC 4.3.1.3
   L-Histidine => Urocanate + NH3  (cytosol)
   Genes: stg:MGAS15252_1621

5. N-Formimino-L-glutamate formiminohydrolase, EC 3.5.3.8
   Formamide + L-Glutamate => N-Formimino-L-glutamate + H2O  (cytosol)
   Genes: stg:MGAS15252_1622